Unassigned in Escherichia coli 201600 1
Subsystem of AGORA2 Escherichia coli 201600 1, a genome-scale metabolic model of Escherichia coli 201600 1, version 2.01. It holds 5 reactions and 8 genes.

1. Propanoate:CoA ligase (AMP-forming) irreversible
   ATP + H+ + Propionate => Propinol adenylate + Diphosphate  (cytosol)
   Genes: WP_000078239.1 or EC2016001_RS00375

2. Propinol Adenylate:Coa Ligase (AMP-Forming) Ec:6.2.1.17 Ec:6.2.1.1
   Propinol adenylate + CoA <=> AMP + H+ + Propanoyl-CoA  (cytosol)
   Genes: EC2016001_RS00375 or WP_000078239.1
   MetaNetX MNXR5630

3. ATP:(R)-Glycerate 3-Phosphotransferase Ec:2.7.1.31
   ATP + D-glycerate => 3-Phospho-D-glycerate + ADP + H+  (cytosol)
   Genes: (WP_000706344.1 or EC2016001_RS04845) or (EC2016001_RS11635 or EC2016001_RS16105 or WP_000789751.1)
   MetaNetX MNXR2756

4. Isocitrate:NADP+ Oxidoreductase (Decarboxylating) Ec:1.1.1.42
   Isocitrate + NADP+ <=> oxalatosuccinate(3-) + H+ + NADPH  (cytosol)
   Genes: EC2016001_RS08760
   KEGG R01899; MetaNetX MNXR105340

5. Oxalosuccinate:NADP+ Oxidoreductase (Decarboxylating) Ec:1.1.1.42
   oxalatosuccinate(3-) + H+ => 2-Oxoglutarate + CO2  (cytosol)
   Genes: EC2016001_RS08760
   KEGG R00268; MetaNetX MNXR105305